A KEGG organism pathway
Organism: Synechococcus sp. LA31 (Prokaryotes > Bacteria > Cyanobacteriota > Synechococcus)
The steps and any description are KEGG's general ones. This genome's genes are matched to them by orthology.
Only part of this genome's gene assignments is listed here.

Reaction sequence 1
Step 1: beta-D-Glucose 6-phosphate => D-Glucono-1,5-lactone 6-phosphate. beta-D-Glucose 6-phosphate + NADP+ <=> D-Glucono-1,5-lactone 6-phosphate + NADPH + H+ (R02736, EC 1.1.1.363, 1.1.1.49). Catalysed by glucose-6-phosphate 1-dehydrogenase: KJJ24_07230. Alternatively: beta-D-Glucose 6-phosphate + NAD+ <=> D-Glucono-1,5-lactone 6-phosphate + NADH + H+ (R10907, EC 1.1.1.363). Catalysed by glucose-6-phosphate 1-dehydrogenase: KJJ24_07230.
Step 2: D-Glucono-1,5-lactone 6-phosphate => 6-Phospho-D-gluconate. D-Glucono-1,5-lactone 6-phosphate + H2O <=> 6-Phospho-D-gluconate (R02035, EC 3.1.1.31). Catalysed by 6-phosphogluconolactonase: pgl (KJJ24_03925).
Step 3: 6-Phospho-D-gluconate => D-Ribulose 5-phosphate. 6-Phospho-D-gluconate + NADP+ <=> D-Ribulose 5-phosphate + CO2 + NADPH + H+ (R01528, EC 1.1.1.44). Catalysed by 6-phosphogluconate dehydrogenase: gndA (KJJ24_03920). Alternatively: 6-Phospho-D-gluconate + NAD+ <=> D-Ribulose 5-phosphate + CO2 + NADH + H+ (R10221, EC 1.1.1.343). Catalysed by 6-phosphogluconate dehydrogenase: gndA.
Step 4: D-Ribulose 5-phosphate <=> D-Xylulose 5-phosphate (R01529, EC 5.1.3.1). Catalysed by ribulose-phosphate 3-epimerase: KJJ24_03900.
Step 5: From the product of step 3: D-Ribulose 5-phosphate <=> D-Ribose 5-phosphate. D-Ribose 5-phosphate <=> D-Ribulose 5-phosphate (R01056, EC 5.3.1.6). Catalysed by ribose 5-phosphate isomerase A: rpiA (KJJ24_14105).
Step 6: D-Ribose 5-phosphate + D-Xylulose 5-phosphate <=> Sedoheptulose 7-phosphate + D-Glyceraldehyde 3-phosphate. Sedoheptulose 7-phosphate + D-Glyceraldehyde 3-phosphate <=> D-Ribose 5-phosphate + D-Xylulose 5-phosphate (R01641, EC 2.2.1.1). Catalysed by transketolase: tkt (KJJ24_11030).
Step 7: Sedoheptulose 7-phosphate + D-Glyceraldehyde 3-phosphate <=> D-Erythrose 4-phosphate + D-Fructose 6-phosphate (R08575, EC 2.2.1.2). Catalysed by transaldolase: KJJ24_02910, KJJ24_06185.
Step 8: D-Erythrose 4-phosphate + D-Xylulose 5-phosphate <=> D-Fructose 6-phosphate + D-Glyceraldehyde 3-phosphate. D-Fructose 6-phosphate + D-Glyceraldehyde 3-phosphate <=> D-Erythrose 4-phosphate + D-Xylulose 5-phosphate (R01067, EC 2.2.1.1). Catalysed by transketolase: tkt.
Step 9: D-Fructose 6-phosphate <=> alpha-D-Glucose 6-phosphate. alpha-D-Glucose 6-phosphate <=> D-Fructose 6-phosphate (R13199, EC 5.3.1.9). Catalysed by glucose-6-phosphate isomerase: KJJ24_04405.
Step 10: alpha-D-Glucose 6-phosphate <=> beta-D-Glucose 6-phosphate (R02739, EC 5.3.1.9). Catalysed by glucose-6-phosphate isomerase: KJJ24_04405.

Further reactions
* D-Fructose 1,6-bisphosphate <=> D-Glyceraldehyde 3-phosphate. D-Fructose 1,6-bisphosphate <=> Glycerone phosphate + D-Glyceraldehyde 3-phosphate (R01068, EC 4.1.2.13). Catalysed by fructose-bisphosphate aldolase, class I: KJJ24_04925; fructose-bisphosphate aldolase, class II: fba (KJJ24_05320).
* 2-Dehydro-3-deoxy-6-phospho-D-gluconate <=> D-Glyceraldehyde 3-phosphate + Pyruvate (R05605, EC 4.1.2.14). Catalysed by 2-dehydro-3-deoxyphosphogluconate aldolase / (4S)-4-hydroxy-2-oxoglutarate aldolase: KJJ24_10105.
* D-Ribose 5-phosphate <=> 5-Phospho-alpha-D-ribose 1-diphosphate. ATP + D-Ribose 5-phosphate <=> AMP + 5-Phospho-alpha-D-ribose 1-diphosphate (R01049, EC 2.7.6.1). Catalysed by ribose-phosphate pyrophosphokinase: KJJ24_07185.
* D-Xylulose 5-phosphate => D-Glyceraldehyde 3-phosphate. D-Xylulose 5-phosphate + Orthophosphate <=> Acetyl phosphate + D-Glyceraldehyde 3-phosphate + H2O (R01621, EC 4.1.2.9). Catalysed by xylulose-5-phosphate/fructose-6-phosphate phosphoketolase: KJJ24_10840.
* D-Fructose 1,6-bisphosphate => D-Fructose 6-phosphate. D-Fructose 1,6-bisphosphate + H2O <=> D-Fructose 6-phosphate + Orthophosphate (R00762, EC 3.1.3.11). Catalysed by fructose-1,6-bisphosphatase II / sedoheptulose-1,7-bisphosphatase: glpX (KJJ24_03905).
* alpha-D-Glucose 6-phosphate <=> beta-D-Fructose 6-phosphate (R02740, EC 5.3.1.9). Catalysed by glucose-6-phosphate isomerase: KJJ24_04405.
* D-Glucono-1,5-lactone => D-Gluconic acid. D-Glucono-1,5-lactone + H2O <=> D-Gluconic acid (R01519, EC 3.1.1.17). Catalysed by gluconolactonase: KJJ24_01025.
* alpha-D-Ribose 1-phosphate <=> D-Ribose 5-phosphate (R01057, EC 5.4.2.2). Catalysed by phosphoglucomutase: KJJ24_08745.
* beta-D-Glucose <=> D-Glucono-1,5-lactone. beta-D-Glucose + NAD+ <=> D-Glucono-1,5-lactone + NADH + H+ (R01520, EC 1.1.1.47). Catalysed by glucose 1-dehydrogenase: KJJ24_01035.
* beta-D-Glucose <=> D-Glucono-1,5-lactone. beta-D-Glucose + NADP+ <=> D-Glucono-1,5-lactone + NADPH + H+ (R01521, EC 1.1.1.47). Catalysed by glucose 1-dehydrogenase: KJJ24_01035.
* 2-Deoxy-D-ribose 5-phosphate <=> D-Glyceraldehyde 3-phosphate. 2-Deoxy-D-ribose 5-phosphate <=> D-Glyceraldehyde 3-phosphate + Acetaldehyde (R01066, EC 4.1.2.4). Catalysed by deoxyribose-phosphate aldolase: deoC (KJJ24_14770).

This pathway is Pentose phosphate pathway - Synechococcus sp. LA31.
KEGG pathway synl00030
Class: Metabolism > Carbohydrate metabolism

Modules complete in this genome
* Pentose phosphate pathway (Pentose phosphate cycle) (M00004)
* PRPP biosynthesis, ribose-5P => PRPP (M00005)
* Pentose phosphate pathway, oxidative phase, glucose-6P => ribulose-5P (M00006)
* Pentose phosphate pathway, non-oxidative phase, fructose-6P => ribose-5P (M00007)
